Lactobacillus casei (jmcamza/biotech-strains-gems): Purine metabolism
Organism: Lacticaseibacillus casei
3 reactions and 2 genes.
The model file names no subsystems; reactions are grouped by the subsystem or pathway that their identifiers have in BiGG, VMH, KEGG or MetaCyc, so a group may be only a fragment of its pathway.

1. Deoxyadenosine kinase (DADNK), EC 2.7.1.76
   ATP + Deoxyadenosine -> ADP + DAMP + H+  (cytosol)
   Genes: WP_087912016.1

2. Deoxyguanosine kinase (DGNSK), EC 2.7.1.113, 2.7.1.145, 2.7.1.74
   ATP + Deoxyguanosine -> ADP + DGMP + H+  (cytosol)

3. Nucleoside diphosphate kinase  ATPIDP (NDPK9), EC 2.7.4.6
   ATP + IDP -> ADP + ITP  (cytosol)
   Genes: WP_087911700.1

Genes: WP_087912016.1, WP_087911700.1